NparisiiERTm1 (maureencarey/paradigm): Cofactor and Prosthetic Group Biosynthesis
Organism: an organism or community that the file does not name
30 reactions and 19 genes.
The model file names no subsystems; reactions are grouped by the subsystem or pathway that their identifiers have in BiGG, VMH, KEGG or MetaCyc, so a group may be only a fragment of its pathway.

1. Erythrose 4-phosphate dehydrogenase (E4PD), EC 1.2.1.72
   D-Erythrose 4-phosphate + H2O + NAD+ -> 4-Phospho-D-erythronate + 2 H+ + NADH  (cytosol)
   Genes: NEPG_00563-t26_1-p1

2. Glutamyl-tRNA synthetase (GLUTRS), EC 6.1.1.24, 6.1.1.17
   ATP + L-Glutamate + TRNA (Glu) -> AMP + L-Glutamyl-tRNA(Glu) + Diphosphate  (cytosol)
   Genes: NEPG_01072-t26_1-p1

3. Glutathione oxidoreductase (GTHOr), EC 1.8.1.7
   Oxidized glutathione + H+ + NADPH -> 2 Reduced glutathione + NADP+  (cytosol)
   Genes: NEPG_02062-t26_1-p1

4. Molybdopterin synthase sulfurylase (MPTSS)
   ATP + H+ + MoaD Protein with carboxylate -> MoaD Protein with bound AMP + Diphosphate  (cytosol)
   Genes: NEPG_00332-t26_1-p1

5. MoaD sulfuration (nadh, assumed) (MOADSUx)
   IscS with bound sulfur + MoaD Protein with bound AMP + NADH -> AMP + IscS sulfur acceptor protein + MoaD Protein with thiocarboxylate + NAD+  (cytosol)
   Genes: NEPG_01984-t26_1-p1

6. ISC Cysteine desulfuration (ICYSDS)
   L-Cysteine + IscS sulfur acceptor protein -> L-Alanine + IscS with bound sulfur  (cytosol)
   Genes: NEPG_01984-t26_1-p1

7. 8-amino-7-oxononanoate synthase (AOXSr2), EC 2.3.1.47
   L-Alanine + Pimeloyl-[acyl-carrier protein] -> 8-Amino-7-oxononanoate + Acyl carrier protein + CO2  (cytosol)
   Genes: NEPG_00752-t26_1-p1

8. 8-amino-7-oxononanoate synthase (AOXSr), EC 2.3.1.47
   L-Alanine + H+ + Pimeloyl-CoA -> 8-Amino-7-oxononanoate + CO2 + CoA  (cytosol)
   Genes: NEPG_00752-t26_1-p1 or NEPG_02125-t26_1-p1

9. Alanine transaminase (ALATA_L2)
   L-Alanine + Pyridoxal 5'-phosphate -> Pyridoxamine 5'-phosphate + Pyruvate  (cytosol)
   Genes: NEPG_02070-t26_1-p1

10. ISC [2Fe-2S] Synthesis (I2FE2SS)
   FADH2 + 2 Fe2+ + 2 IscS with bound sulfur + IscU scaffold protein -> FAD + 6 H+ + 2 IscS sulfur acceptor protein + IscU with bound [2Fe-2S] cluster  (cytosol)
   Genes: (NEPG_00413-t26_1-p1 and NEPG_01984-t26_1-p1) or NEPG_00413-t26_1-p1 or NEPG_01984-t26_1-p1

11. ISC [2Fe-2S] Synthesis II (I2FE2SS2)
   FADH2 + 2 Fe2+ + 2 IscS with bound sulfur + IscU with bound [2Fe-2S] cluster -> FAD + 6 H+ + 2 IscS sulfur acceptor protein + IscU with two bound [2Fe-2S] clusters  (cytosol)
   Genes: (NEPG_00413-t26_1-p1 and NEPG_01984-t26_1-p1) or NEPG_00413-t26_1-p1 or NEPG_01984-t26_1-p1

12. ISC [4Fe-4S] Reduction (I4FE4SR)
   FADH2 + 2 H+ + IscU with two bound [2Fe-2S] clusters -> FAD + IscU with bound [4Fe-4S] cluster  (cytosol)
   Genes: NEPG_00413-t26_1-p1

13. ISC [4Fe-4S] Transfer (I4FE4ST)
   4 H+ + IscU with bound [4Fe-4S] cluster -> [4Fe-4S] iron-sulfur cluster + IscU scaffold protein  (cytosol)
   Genes: NEPG_00413-t26_1-p1

14. ISC [2Fe-2S] regeneration (I2FE2SR)
   [2Fe-1S] desulfurated iron-sulfur cluster + IscS with bound sulfur + IscU scaffold protein -> 4 H+ + IscS sulfur acceptor protein + IscU with bound [2Fe-2S] cluster  (cytosol)
   Genes: (NEPG_00413-t26_1-p1 and NEPG_01984-t26_1-p1) or NEPG_00413-t26_1-p1 or NEPG_01984-t26_1-p1

15. ISC [2Fe-2S] Transfer (I2FE2ST)
   4 H+ + IscU with bound [2Fe-2S] cluster -> [2Fe-2S] iron-sulfur cluster + IscU scaffold protein  (cytosol)
   Genes: NEPG_00413-t26_1-p1

16. Thiazole phosphate synthesis (THZPSN3)
   ATP + Dehydroglycine + 1-deoxy-D-xylulose 5-phosphate + H+ + IscS with bound sulfur + NADPH -> 4-Methyl-5-(2-phosphoethyl)-thiazole + AMP + CO2 + 2 H2O + IscS sulfur acceptor protein + NADP+ + Diphosphate  (cytosol)
   Genes: NEPG_00332-t26_1-p1 or NEPG_01984-t26_1-p1

17. NAD kinase (NADK), EC 2.7.1.23
   ATP + NAD+ -> ADP + H+ + NADP+  (cytosol)
   Genes: NEPG_02052-t26_1-p1

18. Pantothenate synthase (PANTS), EC 6.3.2.1
   Beta-Alanine + ATP + (R)-Pantoate -> AMP + H+ + (R)-Pantothenate + Diphosphate  (cytosol)
   Genes: NEPG_02536-t26_1-p1

19. Thiazole phosphate synthesis (THZPSN)
   ATP + L-Cysteine + 1-deoxy-D-xylulose 5-phosphate + L-Tyrosine -> 4-Hydroxy-benzyl alcohol + 4-Methyl-5-(2-phosphoethyl)-thiazole + L-Alanine + AMP + CO2 + H2O + H+ + Diphosphate  (cytosol)
   Genes: NEPG_00332-t26_1-p1 or NEPG_01984-t26_1-p1

20. Flavin reductase (FLVR), EC 1.5.1.41, 1.5.1.30
   H+ + NADPH + Riboflavin -> NADP+ + Reduced riboflavin  (cytosol)
   Genes: NEPG_01211-t26_1-p1

21. FMN reductase (FMNRx2), EC 1.5.1.39, 1.5.1.-, 1.5.1.38
   FMN + H+ + NADPH -> Reduced FMN + NADP+  (cytosol)
   Genes: NEPG_01211-t26_1-p1

22. Undecaprenyl diphosphate synthase (UDCPDPS), EC 2.5.1.31
   Farnesyl diphosphate + 8 Isopentenyl diphosphate -> 8 Diphosphate + Undecaprenyl diphosphate  (cytosol)
   Genes: NEPG_01475-t26_1-p1

23. D-alanine transaminase (ALATA_D2)
   D-Alanine + Pyridoxal 5'-phosphate -> Pyridoxamine 5'-phosphate + Pyruvate  (cytosol)
   Genes: NEPG_02070-t26_1-p1

24. Dihydrofolate reductase (DHFR), EC 1.5.1.3
   7,8-Dihydrofolate + H+ + NADPH -> NADP+ + 5,6,7,8-Tetrahydrofolate  (cytosol)
   Genes: NEPG_01689-t26_1-p1 or NEPG_02416-t26_1-p1

25. FAD reductase (FADRx2), EC 1.5.1.45, 1.5.1.30
   FAD + H+ + NADPH -> FADH2 + NADP+  (cytosol)
   Genes: NEPG_01211-t26_1-p1

26. Gamma-glutamylcysteine synthetase (GLUCYS), EC 6.3.2.2
   ATP + L-Cysteine + L-Glutamate -> ADP + Gamma-L-Glutamyl-L-cysteine + H+ + Phosphate  (cytosol)
   Genes: NEPG_02411-t26_1-p1

27. 2-Octaprenylphenol hydroxylase (OPHHX)
   2-Octaprenylphenol + 0.5 O2 -> 2-Octaprenyl-6-hydroxyphenol  (cytosol)
   Genes: NEPG_02146-t26_1-p1

28. Dihydroneopterin triphosphate pyrophosphatase (DNTPPA), EC 3.6.1.67
   2-Amino-4-hydroxy-6-(erythro-1,2,3-trihydroxypropyl)dihydropteridine triphosphate + H2O -> Dihydroneopterin monophosphate + H+ + Diphosphate  (cytosol)
   Genes: NEPG_02177-t26_1-p1

29. Dihydroneopterin monophosphate dephosphorylase (DNMPPA), EC 3.6.1.-
   Dihydroneopterin monophosphate + H2O -> Dihydroneopterin + Phosphate  (cytosol)
   Genes: NEPG_02177-t26_1-p1

30. O-succinylbenzoate-CoA ligase (SUCBZL), EC 6.2.1.26
   ATP + CoA + O-Succinylbenzoate -> AMP + Diphosphate + O-Succinylbenzoyl-CoA  (cytosol)
   Genes: NEPG_02049-t26_1-p1